Biosynthesis of ansamycins in Thermotoga maritima (strain ATCC 43589 / MSB8 / DSM 3109 / JCM 10099)
Subsystem of Path2Models BMID000000140535, a genome-scale metabolic model of Thermotoga maritima (strain ATCC 43589 / MSB8 / DSM 3109 / JCM 10099). It holds 1 reaction and 3 genes.
The model assigns no subsystems; reactions are grouped by the KEGG pathway of their KEGG reaction, so a group may be only a fragment of its pathway. Arrows are two-way because the pipeline did not curate directions.

1. sedoheptulose-7-phosphate:D-glyceraldehyde-3-phosphate glycolaldehydetransferase, EC 2.2.1.-, 2.2.1.1
   sedoheptulose 7-phosphate(2-) + 1-deoxy-1-imino-D-erythrose 4-phosphate ⇌ 3-amino-3-deoxy-D-fructose 6-phosphate + D-ribose 5-phosphate  (intracellular)
   Genes: TM0953 or TM0954 or TM1762

Genes: TM0953, TM0954, TM1762